One subsystem of blankName (saracardoso/Metabolic_Models), a genome-scale metabolic model of Homo sapiens: 29 reactions and 61 genes.

- linoleate + O2 -> 11-HpODE in the cytosol. MAR02439 (EC 1.13.11.45), no gene assigned. PMID 11686005.
- linoleate + O2 -> 13(S)-HPODE in the cytosol. MAR02440 (EC 1.13.11.12, 1.13.11.33), encoded by ALOX15 or ALOX15B.
- 13(S)-HPODE + H+ + NADPH -> 13(S)-HODE + H2O + NADP+ in the cytosol. MAR02441 (EC 1.11.1.9), encoded by GPX7 or PRDX6 or GPX8 or GPX4 or GPX2 or GPX6 or GPX3 or GPX5 or GPX1.
- 13(S)-HPODE + H2O <-> 4-hydroperoxy-2-nonenal + nonanoic acid in the cytosol. MAR02442, no gene assigned. PMID 11408659, 11686005.
- 4-hydroperoxy-2-nonenal <-> 4-oxo-2-nonenal + H2O in the cytosol. MAR02453, no gene assigned. PMID 11408659, 11686005.
- 1-hydroperoxy-8-carboxyoctyl-3,4-epoxynon-(2E)-enyl-ether <-> 4-oxo-2-nonenal + azelaic acid + 3 H+ in the cytosol. MAR02451, no gene assigned. PMID 11686005, 11408659.
- 1-hydroperoxy-8-carboxyoctyl-3,4-epoxynon-(2E)-enyl-ether <-> 3,4-epoxynonanal + azelaic acid + H+ in the cytosol. MAR02452, no gene assigned. PMID 11686005, 11408659.
- 3,4-epoxynonanal <-> 4-hydroxy-2-nonenal in the cytosol. MAR02454, no gene assigned. PMID 11686005, 11408659.
- 13(S)-HPODE + ferricytochrome C + H+ <-> 13-oxy-radical-octadecadienoate + ferrocytochrome C + H2O in the cytosol. MAR02443, no gene assigned.
- 12,13-epoxylinoleic acid-radical <-> 13-oxy-radical-octadecadienoate in the cytosol. MAR02445, no gene assigned. PMID 11742529.
- 12,13-epoxy-9-alkoxy-(10E)-octadecenoate + ferricytochrome C + H2O <-> 12,13-epoxy-9-hydroperoxy-(10E)-octadecenoate + ferrocytochrome C + H+ in the cytosol. MAR02447, no gene assigned.
- 12,13-epoxy-9-hydroperoxy-(10E)-octadecenoate + monodehydroascorbate <-> 12,13-epoxylinoleic acid-radical + ascorbate + O2 in the cytosol. MAR02446, no gene assigned. PMID 11742529.
- H+ + linoleate + NADPH + O2 -> 9(10)-EpOME + H2O + NADP+ in the cytosol. MAR02455 (EC 1.14.14.1), encoded by CYP3A43 or CYP2D6 or CYP3A5 or CYP2C18 or CYP2E1 or CYP2J2 or CYP19A1 or CYP1B1 or CYP2C9 or CYP2C8 or CYP1A1 or CYP1A2 or CYP4B1 or CYP2U1 or CYP3A4 or CYP3A7 or CYP2C19 or CYP2S1 or CYP4F11 or CYP4Z1 or CYP4F12 or CYP4X1 or CYP4F8 or CYP2B6 or CYP2F1 or CYP2A13 or CYP2A7 or CYP2A6.
- 9(10)-EpOME + H2O <-> 9,10-hydroxyoctadec-12(Z)-enoate in the cytosol. MAR02459 (EC 3.3.2.9, 3.3.2.10), encoded by EPHX2 or EPHX1. PMID 10933884.
- 10-hydroxy-octadec-(12Z)-enoate-9-beta-D-glucuronide + H+ + UDP <-> 9,10-hydroxyoctadec-12(Z)-enoate + UDP-glucuronate in the cytosol. MAR02463 (EC 2.4.1.17), encoded by UGT2B10 or UGT2A3 or UGT2B28 or UGT3A1 or UGT2B4 or UGT1A6 or UGT3A2 or UGT2B7 or UGT2A1 or UGT2B15 or UGT2B17 or UGT2B11 or UGT1A5 or UGT1A9 or UGT1A1 or UGT1A8 or UGT1A10 or UGT1A3 or UGT1A7 or UGT1A4. PMID 10933884.
- 12,13-hydroxyoctadec-9(z)-enoate + UDP-glucuronate <-> 12-hydroxy-13-O-D-glucuronoside-octadec-(9Z)-enoate + H+ + UDP in the cytosol. MAR02467 (EC 2.4.1.17), encoded by UGT2B10 or UGT2A3 or UGT2B28 or UGT3A1 or UGT2B4 or UGT1A6 or UGT3A2 or UGT2B7 or UGT2A1 or UGT2B15 or UGT2B17 or UGT2B11 or UGT1A5 or UGT1A9 or UGT1A1 or UGT1A8 or UGT1A10 or UGT1A3 or UGT1A7 or UGT1A4. PMID 10933884.
- 12,13-hydroxyoctadec-9(z)-enoate + UDP-glucuronate <-> 12-O-D-glucuronoside-13-hydroxyoctadec-(9Z)-enoate + H+ + UDP in the cytosol. MAR02469 (EC 2.4.1.17), encoded by UGT2B10 or UGT2A3 or UGT2B28 or UGT3A1 or UGT2B4 or UGT1A6 or UGT3A2 or UGT2B7 or UGT2A1 or UGT2B15 or UGT2B17 or UGT2B11 or UGT1A5 or UGT1A9 or UGT1A1 or UGT1A8 or UGT1A10 or UGT1A3 or UGT1A7 or UGT1A4. PMID 10933884.
- H+ + linoleate + NADPH + O2 -> 9(10)-EpOME + H2O + NADP+ in the endoplasmic reticulum. MAR02456 (EC 1.14.14.1), encoded by CYP3A43 or CYP2D6 or CYP3A5 or CYP2C18 or CYP2E1 or CYP2J2 or CYP19A1 or CYP1B1 or CYP2C9 or CYP2C8 or CYP1A1 or CYP1A2 or CYP4B1 or CYP2U1 or CYP3A4 or CYP3A7 or CYP2C19 or CYP2S1 or CYP4F11 or CYP4Z1 or CYP4F12 or CYP4X1 or CYP4F8 or CYP2B6 or CYP2F1 or CYP2A13 or CYP2A7 or CYP2A6.
- 9(10)-EpOME + H2O <-> 9,10-hydroxyoctadec-12(Z)-enoate in the endoplasmic reticulum. MAR02460 (EC 3.3.2.9, 3.3.2.10), encoded by EPHX2 or EPHX1. PMID 10933884.
- 9,10-hydroxyoctadec-12(Z)-enoate + UDP-glucuronate -> 10-hydroxy-octadec-(12Z)-enoate-9-beta-D-glucuronide + H+ + UDP in the endoplasmic reticulum. MAR02464 (EC 2.4.1.17), encoded by UGT2B10 or UGT2A3 or UGT2B28 or UGT3A1 or UGT2B4 or UGT1A6 or UGT3A2 or UGT2B7 or UGT2A1 or UGT2B15 or UGT2B17 or UGT2B11 or UGT1A5 or UGT1A9 or UGT1A1 or UGT1A8 or UGT1A10 or UGT1A3 or UGT1A7 or UGT1A4. PMID 10933884.
- H+ + linoleate + NADPH + O2 -> 12(13)-EpOME + H2O + NADP+ in the cytosol. MAR02457 (EC 1.14.14.1), encoded by CYP3A43 or CYP2D6 or CYP3A5 or CYP2C18 or CYP2E1 or CYP2J2 or CYP19A1 or CYP1B1 or CYP2C9 or CYP2C8 or CYP1A1 or CYP1A2 or CYP4B1 or CYP2U1 or CYP3A4 or CYP3A7 or CYP2C19 or CYP2S1 or CYP4F11 or CYP4Z1 or CYP4F12 or CYP4X1 or CYP4F8 or CYP2B6 or CYP2F1 or CYP2A13 or CYP2A7 or CYP2A6.
- 12(13)-EpOME + H2O <-> 12,13-hydroxyoctadec-9(z)-enoate in the cytosol. MAR02465 (EC 3.3.2.9, 3.3.2.10), encoded by EPHX2 or EPHX1. PMID 10933884.
- H+ + linoleate + NADPH + O2 -> 12(13)-EpOME + H2O + NADP+ in the endoplasmic reticulum. MAR02458 (EC 1.14.14.1), encoded by CYP3A43 or CYP2D6 or CYP3A5 or CYP2C18 or CYP2E1 or CYP2J2 or CYP19A1 or CYP1B1 or CYP2C9 or CYP2C8 or CYP1A1 or CYP1A2 or CYP4B1 or CYP2U1 or CYP3A4 or CYP3A7 or CYP2C19 or CYP2S1 or CYP4F11 or CYP4Z1 or CYP4F12 or CYP4X1 or CYP4F8 or CYP2B6 or CYP2F1 or CYP2A13 or CYP2A7 or CYP2A6.
- 12(13)-EpOME + H2O <-> 12,13-hydroxyoctadec-9(z)-enoate in the endoplasmic reticulum. MAR02466 (EC 3.3.2.9, 3.3.2.10), encoded by EPHX2 or EPHX1. PMID 10933884.
- 12,13-hydroxyoctadec-9(z)-enoate + UDP-glucuronate -> 12-hydroxy-13-O-D-glucuronoside-octadec-(9Z)-enoate + H+ + UDP in the endoplasmic reticulum. MAR02468 (EC 2.4.1.17), encoded by UGT2B10 or UGT2A3 or UGT2B28 or UGT3A1 or UGT2B4 or UGT1A6 or UGT3A2 or UGT2B7 or UGT2A1 or UGT2B15 or UGT2B17 or UGT2B11 or UGT1A5 or UGT1A9 or UGT1A1 or UGT1A8 or UGT1A10 or UGT1A3 or UGT1A7 or UGT1A4. PMID 10933884.
- 12,13-hydroxyoctadec-9(z)-enoate + UDP-glucuronate -> 12-O-D-glucuronoside-13-hydroxyoctadec-(9Z)-enoate + H+ + UDP in the endoplasmic reticulum. MAR02470 (EC 2.4.1.17), encoded by UGT2B10 or UGT2A3 or UGT2B28 or UGT3A1 or UGT2B4 or UGT1A6 or UGT3A2 or UGT2B7 or UGT2A1 or UGT2B15 or UGT2B17 or UGT2B11 or UGT1A5 or UGT1A9 or UGT1A1 or UGT1A8 or UGT1A10 or UGT1A3 or UGT1A7 or UGT1A4. PMID 10933884.
- 12,13-epoxy-9-alkoxy-(10E)-octadecenoate + H2O -> 9,10-12,13-diepoxy-octadecanoate + hydroxide in the cytosol. MAR02449, no gene assigned. PMID 11686005, 11408659.
- 9,10-12,13-diepoxy-octadecanoate + O2 -> 1-hydroperoxy-8-carboxyoctyl-3,4-epoxynon-(2E)-enyl-ether in the cytosol. MAR02450, no gene assigned. PMID 11686005, 11408659.
- 9,10-12,13-diepoxy-octadecanoate -> 12,13-epoxy-9-alkoxy-(10E)-octadecenoate + H+ in the cytosol. RE3410C (EC 4.2.1.17), no gene assigned. PMID 11408659, 11686005. Closed in the default model.

Subsystem: Linoleate metabolism